One subsystem of Skeletal Muscle ['T3(81385)'] (ACabbia/tissueModels-distance), a genome-scale metabolic model of an organism or community that the file does not name: 15 reactions and 17 genes.
The model file names no subsystems; reactions are grouped by the subsystem or pathway that their identifiers have in BiGG, VMH, KEGG or MetaCyc, so a group may be only a fragment of its pathway.

1. methylenetetrahydrofolate dehydrogenase (NAD), mitochondrial, EC 1.5.1.15
   (6R)-5,10-methylenetetrahydrofolate(2-) + NAD(1-) <=> (6R)-5,10-methenyltetrahydrofolate + NADH(2-)  (mitochondrion)
   Genes: HGNC:7434

2. methenyltetrahydrifikate cyclohydrolase, mitochondrial, EC 1.5.1.15, 3.5.4.9
   H2O + (6R)-5,10-methenyltetrahydrofolate <=> 10-formyltetrahydrofolate(2-) + H+  (mitochondrion)
   Genes: HGNC:21055 or HGNC:7434

3. methylenetetrahydrofolate dehydrogenase (NADP), mitochondrial, EC 1.5.1.5
   (6R)-5,10-methylenetetrahydrofolate(2-) + NADP(3-) <=> (6R)-5,10-methenyltetrahydrofolate + NADPH(4-)  (mitochondrion)
   Genes: HGNC:21055 or HGNC:7432 or HGNC:7434

4. Dihydrofolate:NADP+ oxidoreductase One carbon pool by folate / Folate biosynthesis EC:1.5.1.3
   folic acid + NADPH(4-) => dihydrofolate(2-) + NADP(3-)  (mitochondrion)

5. folate reductase, EC 1.5.1.3
   folic acid + NADPH(4-) => dihydrofolate(2-) + NADP(3-)  (cytoplasm)
   Genes: HGNC:2861

6. 5,6,7,8-Tetrahydrofolate:NAD+ oxidoreductase One carbon pool by folate EC:1.5.1.3
   dihydrofolate(2-) + H+ + NADH(2-) => NAD(1-) + (6S)-5,6,7,8-tetrahydrofolate(2-)  (cytoplasm)
   Genes: HGNC:2861

7. Glycolaldehyde dehydrogenase, EC 1.2.1.21
   glycolaldehyde + H2O + NAD(1-) => glycolate + 2 H+ + NADH(2-)  (cytoplasm)
   Genes: HGNC:15472 or HGNC:402 or HGNC:403 or HGNC:405 or HGNC:409 or HGNC:410 or HGNC:411 or HGNC:412 or HGNC:877

8. methylenetetrahydrofolate dehydrogenase (NAD), EC 1.5.1.15
   (6R)-5,10-methylenetetrahydrofolate(2-) + NAD(1-) <=> (6R)-5,10-methenyltetrahydrofolate + NADH(2-)  (cytoplasm)
   Genes: HGNC:31865 or HGNC:7434

9. methenyltetrahydrofolate cyclohydrolase, EC 1.5.1.15, 3.5.4.9
   H2O + (6R)-5,10-methenyltetrahydrofolate <=> 10-formyltetrahydrofolate(2-) + H+  (cytoplasm)
   Genes: HGNC:7432

10. formyltetrahydrofolate dehydrogenase, EC 1.5.1.6
   10-formyltetrahydrofolate(2-) + H2O + NADP(3-) => CO2 + H+ + NADPH(4-) + (6S)-5,6,7,8-tetrahydrofolate(2-)  (cytoplasm)
   Genes: HGNC:26777 or HGNC:3978

11. methylenetetrahydrofolate dehydrogenase (NADP), EC 1.5.1.5
   (6R)-5,10-methylenetetrahydrofolate(2-) + NADP(3-) <=> (6R)-5,10-methenyltetrahydrofolate + NADPH(4-)  (cytoplasm)
   Genes: HGNC:7432 or HGNC:7436

12. 5,10-methylenetetrahydrofolatereductase (NADPH), EC 1.5.1.20
   2 H+ + (6R)-5,10-methylenetetrahydrofolate(2-) + NADPH(4-) => 5-methyltetrahydrofolate(2-) + NADP(3-)  (cytoplasm)
   Genes: HGNC:7436

13. 5-methyltetrahydrofolate:NAD+ oxidoreductase One carbon pool by folate / Methane metabolism EC:1.5.1.20
   5-methyltetrahydrofolate(2-) + NAD(1-) <=> 2 H+ + (6R)-5,10-methylenetetrahydrofolate(2-) + NADH(2-)  (cytoplasm)
   Genes: HGNC:7436

14. Dihydrofolate:NAD+ oxidoreductase Folate biosynthesis EC:1.5.1.3
   dihydrofolate(2-) + NAD(1-) <=> folic acid + NADH(2-)  (cytoplasm)
   Genes: HGNC:2861

15. Formate-tetrahydrofolate ligase
   ATP(4-) + formate + (6S)-5,6,7,8-tetrahydrofolate(2-) => 10-formyltetrahydrofolate(2-) + ADP(3-) + phosphate  (cytoplasm)
   Genes: HGNC:7432

Subsystem: Folate Metabolism